pyridine nucleotide cycling (plants) in Isoalcanivorax pacificus
Subsystem of Alcanivorax-pacificus (paromita98/RECONSTRUCTION-OF-GENOME-SCALE-METABOLIC-MODEL), a genome-scale metabolic model of Isoalcanivorax pacificus. It holds 26 reactions and 3 genes.

1. NAD+ phosphohydrolase, EC 3.6.1.23, 3.6.1.9, 3.6.1.19
   H2O + NAD -> 2 H+ + AMP + Nicotinamide ribonucleotide  (cytosol)
   Genes: NZ_CP004387_1_87064_86627

2. ATP:nicotinamide-nucleotide adenylyltransferase, EC 2.7.7.18
   ATP + Nicotinamide ribonucleotide <-> PPi + NAD  (cytosol)

3. Nicotinamide ribonucleotide phosphohydrolase, EC 3.1.3.5
   H2O + Nicotinamide ribonucleotide -> Phosphate + N-Ribosylnicotinamide  (cytosol)

4. Adenosine 5'-monophosphate phosphohydrolase, EC 3.1.3.5
   H2O + AMP -> Phosphate + Adenosine  (cytosol)

5. Cytidine-5'-monophosphate phosphohydrolase, EC 3.1.3.5
   H2O + CMP -> Phosphate + Cytidine  (cytosol)

6. Uridine 5'-monophosphate phosphohydrolase, EC 3.1.3.5
   H2O + UMP -> Phosphate + Uridine  (cytosol)

7. Uridine ribohydrolase, EC 3.2.2.3
   H2O + Uridine <-> Uracil + D-Ribose  (cytosol)
   Genes: NZ_CP004387_1_3725672_3723903

8. Uridine ribohydrolase, EC 3.2.2.3
   H2O + Uridine <-> Uracil + beta-D-Ribofuranose  (cytosol)
   Genes: NZ_CP004387_1_3725672_3723903

9. Inosine 5'-monophosphate phosphohydrolase, EC 3.1.3.5
   H2O + IMP -> Phosphate + Inosine  (cytosol)

10. Guanosine 5'-monophosphate phosphohydrolase, EC 3.1.3.5
   H2O + GMP -> Phosphate + Guanosine  (cytosol)

11. Nicotinamide amidohydrolase, EC 3.5.1.19
   H2O + Nicotinamide -> NH3 + Niacin  (cytosol)

12. Nicotinate D-ribonucleotide:diphosphate phosphoribosyltransferase, EC 6.3.4.21, 2.4.2.11
   PRPP + Niacin -> PPi + Nicotinate ribonucleotide  (cytosol)

13. ATP:nicotinamide-nucleotide adenylyltransferase, EC 2.7.7.18
   ATP + Nicotinate ribonucleotide <-> PPi + Deamido-NAD  (cytosol)

14. deamido-NAD+:ammonia ligase (AMP-forming), EC 6.3.5.1
   NH3 + ATP + Deamido-NAD -> PPi + 2 H+ + NAD + AMP  (cytosol)
   Genes: NZ_CP004387_1_697360_698970

15. Deamido-NAD+:L-glutamine amido-ligase (AMP-forming), EC 6.3.5.1
   H2O + ATP + L-Glutamine + Deamido-NAD -> PPi + 2 H+ + NAD + L-Glutamate + AMP  (cytosol)
   Genes: NZ_CP004387_1_697360_698970

16. Deamino-NAD+ nucleotidohydrolase, EC 3.6.1.23, 3.6.1.9, 3.6.1.19
   H2O + Deamido-NAD -> 2 H+ + AMP + Nicotinate ribonucleotide  (cytosol)
   Genes: NZ_CP004387_1_87064_86627

17. Nicotinate D-ribonucleotide phosphohydrolase, EC 3.1.3.5
   H2O + Nicotinate ribonucleotide -> Phosphate + Nicotinate D-ribonucleoside  (cytosol)

18. nicotinic acid mononucleotide pyrophosphorylase, EC 6.3.4.21, 2.4.2.11
   H2O + ATP + PRPP + Niacin -> PPi + Phosphate + H+ + ADP + Nicotinate ribonucleotide  (cytosol)

19. Thymidylate 5'-phosphohydrolase, EC 3.1.3.5
   H2O + dTMP -> Phosphate + Thymidine  (cytosol)

20. 2'-Deoxycytidine 5'-monophosphate phosphohydrolase, EC 3.1.3.5
   H2O + dCMP -> Phosphate + Deoxycytidine  (cytosol)

21. 2'-Deoxyguanosine 5'-monophosphate phosphohydrolase, EC 3.1.3.5
   H2O + dGMP -> Phosphate + Deoxyguanosine  (cytosol)

22. 2'-Deoxyadenosine 5'-monophosphate phosphohydrolase, EC 3.1.3.5
   H2O + dAMP -> Phosphate + Deoxyadenosine  (cytosol)

23. 2'-Deoxyuridine 5'-monophosphate phosphohydrolase, EC 3.1.3.5
   H2O + dUMP -> Phosphate + Deoxyuridine  (cytosol)

24. Xanthosine 5'-phosphate phosphohydrolase, EC 3.1.3.5
   H2O + XMP -> Phosphate + Xanthosine  (cytosol)

25. 5'-ribonucleotide phosphohydrolase, EC 3.1.3.5
   H2O + 5'-Ribonucleotide -> Phosphate + H+ + Ribonucleoside  (cytosol)

26. 5'-nucleotidase (dIMP), EC 3.1.3.5
   H2O + dIMP -> Phosphate + Deoxyinosine  (cytosol)